Pathway: Degradation of aromatic compounds - Rouxiella sp. WC2420
KEGG pathway rou01220
Organism: Rouxiella sp. WC2420 (Prokaryotes > Bacteria > Enterobacteria > Rouxiella)
Projected from a reference pathway through KEGG orthologs, so not all of it need apply to this organism.
Only part of this genome's gene assignments is listed here.
Class: Pathway map

[Reactions]
  Acetaldehyde => Acetyl-CoA. Acetaldehyde + CoA + NAD+ <=> Acetyl-CoA + NADH + H+ (R00228, EC 1.2.1.10). Catalysed by acetaldehyde dehydrogenase / alcohol dehydrogenase: adhE (AB3G37_15535).
  (S)-5-Oxo-2,5-dihydrofuran-2-acetate <=> 2-Oxo-2,3-dihydrofuran-5-acetate (R06990, EC 5.3.3.4). Catalysed by muconolactone D-isomerase: catC (AB3G37_00580).
  1-Hydroxymethylnaphthalene => 1-Naphthaldehyde. 1-Hydroxymethylnaphthalene + NAD+ <=> 1-Naphthaldehyde + NADH + H+ (R06917, EC 1.1.1.1). Catalysed by acetaldehyde dehydrogenase / alcohol dehydrogenase: adhE.
  (2-Naphthyl)methanol => 2-Naphthaldehyde. (2-Naphthyl)methanol + NAD+ <=> 2-Naphthaldehyde + NADH + H+ (R06927, EC 1.1.1.1). Catalysed by acetaldehyde dehydrogenase / alcohol dehydrogenase: adhE.
